One subsystem of bsubtilis (hollowjellyfish0405/GEM-Analysis-gapseq-AlphaGEM-Zebrafish), a genome-scale metabolic model of an organism or community that the file does not name: 6 reactions and 2 genes.

reaction | equation | compartment | EC | gene rule | PMID
fumarate reductase | Fumarate + Menaquinol 8 → Succinate + Menaquinone 8 | cytosol | 1.3.5.1 | - | -
fumarate reductase complex (i.e. FRD, involved in anaerobic respiration, repressed in aerobic respiration) | Succinate + Ubiquinone-8 → Fumarate + Ubiquinol-8 | cytosol | 1.3.5.1 | sp_P08065_P08065 or sp_P08066_P08066 | -
fumarate reductase | Fumarate + 2-Demethylmenaquinol 8 → Succinate + 2-Demethylmenaquinone 8 | cytosol | 1.3.5.1 | - | -
Succinic dehydrogenase | Succinate + Ubiquinone-6 → Fumarate + Ubiquinol-6 | cytosol | 1.3.5.1 | sp_P08065_P08065 or sp_P08066_P08066 | -
succinate dehydrogenase (menaquinol 7:0 proton) | Fumarate [cytosol] + mql7 [extracellular space] ⇌ Succinate [cytosol] + Menaquinone 7 [extracellular space] | several | 1.3.5.1 | - | -
succinate dehydrogenase (methylmenaquinol 7: 0proton) | Fumarate [cytosol] + methymenaquinol 7 [extracellular space] → Succinate [cytosol] + methylmenaquinone 7 [extracellular space] | several | 1.3.5.1 | - | -

Subsystem: succinate to cytochrome bo oxidase electron transfer